Glycolysis / Gluconeogenesis - Kitasatospora sp. CMC57
KEGG pathway kic00010
Organism: Kitasatospora sp. CMC57 (Prokaryotes > Bacteria > Actinomycetota > Kitasatospora)
Projected from a reference pathway through KEGG orthologs, so not all of it need apply to this organism.
Only part of this genome's gene assignments is listed here.
Class: Metabolism > Carbohydrate metabolism

Glycolysis is the process of converting glucose into pyruvate and generating small amounts of ATP (energy) and NADH (reducing power). It is a central pathway that produces important precursor metabolites: six-carbon compounds of glucose-6P and fructose-6P and three-carbon compounds of glycerone-P, glyceraldehyde-3P, glycerate-3P, phosphoenolpyruvate, and pyruvate. Acetyl-CoA, another important precursor metabolite, is produced by oxidative decarboxylation of pyruvate. When the enzyme genes of this pathway are examined in completely sequenced genomes, the reaction steps of three-carbon compounds from glycerone-P to pyruvate form a conserved core module, which is found in almost all organisms and which sometimes contains operon structures in bacterial genomes. Gluconeogenesis is a synthesis pathway of glucose from noncarbohydrate precursors. It is essentially a reversal of glycolysis with minor variations of alternative paths.

Glycolysis (Embden-Meyerhof pathway), glucose => pyruvate (module M00001, complete in this genome)
1) alpha-D-Glucose => alpha-D-Glucose 6-phosphate. ATP + alpha-D-Glucose <=> ADP + alpha-D-Glucose 6-phosphate (R01786, EC 2.7.1.2). Catalysed by glucokinase: KCMC57_up15080.
2) alpha-D-Glucose 6-phosphate <=> D-Fructose 6-phosphate (R13199, EC 5.3.1.9). Catalysed by glucose-6-phosphate isomerase: pgi (KCMC57_up43260).
3) D-Fructose 6-phosphate => D-Fructose 1,6-bisphosphate. ATP + D-Fructose 6-phosphate <=> ADP + D-Fructose 1,6-bisphosphate (R00756, EC 2.7.1.11). Catalysed by ATP-dependent phosphofructokinase / diphosphate-dependent phosphofructokinase: KCMC57_up56550.
4) D-Fructose 1,6-bisphosphate <=> Glycerone phosphate + D-Glyceraldehyde 3-phosphate. Reaction R01068.
5) Glycerone phosphate <=> D-Glyceraldehyde 3-phosphate. D-Glyceraldehyde 3-phosphate <=> Glycerone phosphate (R01015, EC 5.3.1.1). Catalysed by triosephosphate isomerase (TIM): tpiA (KCMC57_up19220).
6) D-Glyceraldehyde 3-phosphate <=> 3-Phospho-D-glyceroyl phosphate. D-Glyceraldehyde 3-phosphate + Orthophosphate + NAD+ <=> 3-Phospho-D-glyceroyl phosphate + NADH + H+ (R01061, EC 1.2.1.12). Catalysed by glyceraldehyde 3-phosphate dehydrogenase (phosphorylating): gap (KCMC57_up19240).
7) 3-Phospho-D-glyceroyl phosphate <=> 3-Phospho-D-glycerate. Reaction R01512.
8) 3-Phospho-D-glycerate <=> 2-Phospho-D-glycerate. Reaction R01518.
9) 2-Phospho-D-glycerate <=> Phosphoenolpyruvate. 2-Phospho-D-glycerate <=> Phosphoenolpyruvate + H2O (R00658, EC 4.2.1.11). Catalysed by enolase 1/2/3: eno (KCMC57_up26890).
10) Phosphoenolpyruvate => Pyruvate. ATP + Pyruvate <=> ADP + Phosphoenolpyruvate (R00200, EC 2.7.1.40). Catalysed by pyruvate kinase: pyk_1 (KCMC57_up23520), pyk_2 (KCMC57_up49960).

Further reactions
* D-Fructose 1,6-bisphosphate => D-Fructose 6-phosphate. D-Fructose 1,6-bisphosphate + H2O <=> D-Fructose 6-phosphate + Orthophosphate (R00762, EC 3.1.3.11). Catalysed by fructose-1,6-bisphosphatase II: glpX (KCMC57_up26270).
* Pyruvate + Thiamin diphosphate => 2-(alpha-Hydroxyethyl)thiamine diphosphate. Pyruvate + Thiamin diphosphate <=> 2-(alpha-Hydroxyethyl)thiamine diphosphate + CO2 (R00014, EC 1.2.4.1). Catalysed by pyruvate dehydrogenase E1 component subunit alpha: pdhA_1 (KCMC57_up04730); pyruvate dehydrogenase E1 component: aceE (KCMC57_up45540).
* 2-(alpha-Hydroxyethyl)thiamine diphosphate + Enzyme N6-(lipoyl)lysine <=> [Dihydrolipoyllysine-residue acetyltransferase] S-acetyldihydrolipoyllysine + Thiamin diphosphate (R03270, EC 1.2.4.1). Catalysed by pyruvate dehydrogenase E1 component subunit alpha: pdhA_1; pyruvate dehydrogenase E1 component: aceE.
* Enzyme N6-(dihydrolipoyl)lysine <=> Enzyme N6-(lipoyl)lysine. Enzyme N6-(dihydrolipoyl)lysine + NAD+ <=> Enzyme N6-(lipoyl)lysine + NADH + H+ (R07618, EC 1.8.1.4). Catalysed by dihydrolipoyl dehydrogenase: lpdA_1 (KCMC57_up06410), lpdA_2 (KCMC57_up48010).
* alpha-D-Glucose <=> beta-D-Glucose (R01602, EC 5.1.3.3). Catalysed by aldose 1-epimerase: KCMC57_up53980.
* beta-D-Glucose => beta-D-Glucose 6-phosphate. ATP + beta-D-Glucose <=> ADP + beta-D-Glucose 6-phosphate (R01600, EC 2.7.1.2). Catalysed by glucokinase: KCMC57_up15080.
* alpha-D-Glucose 6-phosphate <=> beta-D-Glucose 6-phosphate (R02739, EC 5.3.1.9). Catalysed by glucose-6-phosphate isomerase: pgi.
* alpha-D-Glucose 6-phosphate <=> beta-D-Fructose 6-phosphate (R02740, EC 5.3.1.9). Catalysed by glucose-6-phosphate isomerase: pgi.
* D-Fructose 6-phosphate <=> D-Fructose 1,6-bisphosphate. Diphosphate + D-Fructose 6-phosphate <=> Orthophosphate + D-Fructose 1,6-bisphosphate (R00764, EC 2.7.1.90). Catalysed by ATP-dependent phosphofructokinase / diphosphate-dependent phosphofructokinase: KCMC57_up56550.
* Pyruvate <=> Phosphoenolpyruvate. ATP + Pyruvate + Orthophosphate <=> AMP + Phosphoenolpyruvate + Diphosphate (R00206, EC 2.7.9.1). Catalysed by pyruvate, orthophosphate dikinase: ppdK (KCMC57_up45050).
* Acetaldehyde <=> Acetate. Acetaldehyde + NAD+ + H2O <=> Acetate + NADH + H+ (R00710, EC 1.2.1.3). Catalysed by aldehyde dehydrogenase (NAD+): KCMC57_up40250.
* Ethanol <=> Acetaldehyde. Ethanol + NAD+ <=> Acetaldehyde + NADH + H+ (R00754, EC 1.1.1.1). Catalysed by acetaldehyde dehydrogenase / alcohol dehydrogenase: adhE (KCMC57_up57200); alcohol dehydrogenase, propanol-preferring: KCMC57_up04970.
* D-Glucose 1-phosphate <=> alpha-D-Glucose 6-phosphate (R00959, EC 5.4.2.2). Catalysed by phosphoglucomutase: pgm (KCMC57_up02150).

Modules complete in this genome
* Glycolysis, core module involving three-carbon compounds (M00002)
* Gluconeogenesis, oxaloacetate => fructose-6P (M00003)
* Glycolysis (Embden-Meyerhof pathway), glucose => pyruvate (M00001)
